One subsystem of SRR9205657.asm1 (Gibbons-Lab/2021_microbiome_course_data), a genome-scale metabolic model of an organism or community that the file does not name: 151 reactions and 89 genes.
The model file names no subsystems; reactions are grouped by the subsystem or pathway that their identifiers have in BiGG, VMH, KEGG or MetaCyc, so a group may be only a fragment of its pathway.

1. 3 methylbutanoic acid transport H symport
   3 methylbutanoic acid [cytosol] + H+ [cytosol] <=> 3 methylbutanoic acid [extracellular space] + H+ [extracellular space]

2. Trans-4-Hydroxy-L-proline transport (transport mechanism unknown - evidence from biolog data)
   Trans 4 Hydroxy L proline [extracellular space] <=> Trans 4 Hydroxy L proline [cytosol]

3. 5 Methylthio D ribose transport inout via proton symport
   5-Methylthio-D-ribose [extracellular space] + H+ [extracellular space] => 5-Methylthio-D-ribose [cytosol] + H+ [cytosol]
   MetaNetX MNXR95090

4. L arabinitol transport via passive diffusion
   L Arabinitol [extracellular space] <=> L Arabinitol [cytosol]
   MetaNetX MNXR95190

5. Dipeptide transport via ABC system ala-gln
   Ala-Gln [extracellular space] + ATP [cytosol] + H2O [cytosol] => ADP [cytosol] + Ala-Gln [cytosol] + H+ [cytosol] + Phosphate [cytosol]
   Genes: k141_146_34

6. Dipeptide transport via ABC system ala-gly
   L-alanylglycine [extracellular space] + ATP [cytosol] + H2O [cytosol] => ADP [cytosol] + L-alanylglycine [cytosol] + H+ [cytosol] + Phosphate [cytosol]
   Genes: k141_146_34

7. Dipeptide transport via ABC system ala-his
   Ala-His [extracellular space] + ATP [cytosol] + H2O [cytosol] => ADP [cytosol] + Ala-His [cytosol] + H+ [cytosol] + Phosphate [cytosol]
   Genes: k141_146_34

8. Dipeptide transport via ABC system ala-leu
   Ala-Leu [extracellular space] + ATP [cytosol] + H2O [cytosol] => ADP [cytosol] + Ala-Leu [cytosol] + H+ [cytosol] + Phosphate [cytosol]
   Genes: k141_146_34

9. Dipeptide transport via ABC system ala-thr
   Ala-L-Thr-L [extracellular space] + ATP [cytosol] + H2O [cytosol] => ADP [cytosol] + Ala-L-Thr-L [cytosol] + H+ [cytosol] + Phosphate [cytosol]
   Genes: k141_146_34

10. L-alanine transport via ABC system
   L-Alanine [extracellular space] + ATP [cytosol] + H2O [cytosol] => ADP [cytosol] + L-Alanine [cytosol] + H+ [cytosol] + Phosphate [cytosol]
   Genes: k141_111_77 or k141_128_153 or k141_19_2
   MetaNetX MNXR95703

11. L-arabinose transport via proton symport
   L-Arabinose [extracellular space] + H+ [extracellular space] => L-Arabinose [cytosol] + H+ [cytosol]
   Genes: k141_29_46 or k141_66_1
   MetaNetX MNXR95936

12. L asparagine reversible transport via proton symport
   L-Asparagine [extracellular space] + H+ [extracellular space] => L-Asparagine [cytosol] + H+ [cytosol]
   Genes: k141_4_85
   MetaNetX MNXR96066

13. Arsenite transport via diffusion (extracellular to cytoplasm)
   Arsenite [cytosol] <=> Arsenite [extracellular space]

14. L-aspartate transport via ABC system, EC 3.6.3.21
   L-Aspartate [extracellular space] + ATP [cytosol] + H2O [cytosol] => ADP [cytosol] + L-Aspartate [cytosol] + H+ [cytosol] + Phosphate [cytosol]
   Genes: k141_111_77 or k141_128_153
   Rhea 29039, 29040; MetaNetX MNXR96103

15. L aspartate reversible transport via proton symport
   L-Aspartate [extracellular space] + H+ [extracellular space] => L-Aspartate [cytosol] + H+ [cytosol]
   Genes: k141_4_85
   MetaNetX MNXR96106

16. Biotin ABC transporter
   ATP [cytosol] + Biotin [extracellular space] + H2O [cytosol] => ADP [cytosol] + Biotin [cytosol] + H+ [cytosol] + Phosphate [cytosol]
   Genes: k141_111_213

17. Calcium efflux  via ABC system, EC 3.6.3.8
   ATP [cytosol] + Calcium [cytosol] + H2O [cytosol] => ADP [cytosol] + Calcium [extracellular space] + H+ [cytosol] + Phosphate [cytosol]
   Genes: k141_111_115 or k141_3_5
   Rhea 18105, 18106; MetaNetX MNXR96435

18. Cadmium transport out via ABC system, EC 3.6.3.3, 3.6.3.46
   ATP [cytosol] + Cadmium [cytosol] + H2O [cytosol] => ADP [cytosol] + Cadmium [extracellular space] + H+ [cytosol] + Phosphate [cytosol]
   Genes: k141_111_92 or k141_76_32
   Rhea 12132, 12133; MetaNetX MNXR96495

19. Choline transport via ABC system
   ATP [cytosol] + Choline [extracellular space] + H2O [cytosol] => ADP [cytosol] + Choline [cytosol] + H+ [cytosol] + Phosphate [cytosol]
   Genes: k141_97_225 or (k141_166_145 and k141_97_225)
   Rhea 38715, 38716; MetaNetX MNXR96691

20. Choline sulfate transport in via ABC system
   ATP [cytosol] + Choline sulfate [extracellular space] + H2O [cytosol] => ADP [cytosol] + Choline sulfate [cytosol] + H+ [cytosol] + Phosphate [cytosol]
   Genes: k141_97_225
   MetaNetX MNXR96706

21. Cresol transport via diffusion
   4-Cresol [cytosol] => 4-Cresol [extracellular space]

22. Cytosine transport in via proton symport
   Cytosine [extracellular space] + H+ [extracellular space] => Cytosine [cytosol] + H+ [cytosol]
   Rhea 29935, 29936; MetaNetX MNXR96929

23. L-cysteine transport via ABC system, EC 3.6.3.21
   ATP [cytosol] + L-Cysteine [extracellular space] + H2O [cytosol] => ADP [cytosol] + L-Cysteine [cytosol] + H+ [cytosol] + Phosphate [cytosol]
   Genes: k141_111_77 or k141_128_153
   Rhea 29783, 29784; MetaNetX MNXR97025

24. Major Facilitator(MFS) TCDB:2.A.1.14.6
   Chloride [extracellular space] <=> Chloride [cytosol]
   Genes: k141_45_94
   Rhea 29823, 29824; MetaNetX MNXR96797

25. D-alanine transport via proton symport
   D-Alanine [extracellular space] + H+ [extracellular space] => D-Alanine [cytosol] + H+ [cytosol]
   Genes: k141_102_122
   Rhea 28903, 28904; MetaNetX MNXR97135

26. Dodecanoate transport via proton symport
   Dodecanoate (n-C12:0) [periplasm] + H+ [periplasm] => Dodecanoate (n-C12:0) [cytosol] + H+ [cytosol]
   MetaNetX MNXR97210

27. Dipeptide transport via ABC system  ala asp
   Ala L asp L [extracellular space] + ATP [cytosol] + H2O [cytosol] => ADP [cytosol] + Ala L asp L [cytosol] + H+ [cytosol] + Phosphate [cytosol]
   Genes: k141_146_34
   Rhea 37263, 37264; MetaNetX MNXR97467

28. Dipeptide transport via ABC system  gly glu
   ATP [cytosol] + Gly glu L [extracellular space] + H2O [cytosol] => ADP [cytosol] + Gly glu L [cytosol] + H+ [cytosol] + Phosphate [cytosol]
   Genes: k141_146_34
   MetaNetX MNXR97468

29. Dipeptide transport via ABC system  met ala
   ATP [cytosol] + H2O [cytosol] + Met L ala L C8H16N2O3S [extracellular space] => ADP [cytosol] + H+ [cytosol] + Met L ala L C8H16N2O3S [cytosol] + Phosphate [cytosol]
   Genes: k141_146_34
   MetaNetX MNXR97470

30. Dipeptide transport via ABC system  gly asp
   ATP [cytosol] + Gly asp L [extracellular space] + H2O [cytosol] => ADP [cytosol] + Gly asp L [cytosol] + H+ [cytosol] + Phosphate [cytosol]
   Genes: k141_146_34
   MetaNetX MNXR142734

31. Dipeptide transport via ABC system  gly pro L
   ATP [cytosol] + Gly pro L C7H12N2O3 [extracellular space] + H2O [cytosol] => ADP [cytosol] + Gly pro L C7H12N2O3 [cytosol] + H+ [cytosol] + Phosphate [cytosol]
   Genes: k141_146_34
   MetaNetX MNXR97472

32. Dipeptide transport via ABC system  cgly
   ATP [cytosol] + Cys Gly [extracellular space] + H2O [cytosol] => ADP [cytosol] + Cys Gly [cytosol] + H+ [cytosol] + Phosphate [cytosol]
   Genes: k141_146_34
   MetaNetX MNXR96656

33. Dipeptide transport via ABC system  ala glu
   Ala L glu L [extracellular space] + ATP [cytosol] + H2O [cytosol] => ADP [cytosol] + Ala L glu L [cytosol] + H+ [cytosol] + Phosphate [cytosol]
   Genes: k141_146_34
   MetaNetX MNXR97474

34. Dipeptide transport via ABC system  gly asn
   ATP [cytosol] + Gly asn L [extracellular space] + H2O [cytosol] => ADP [cytosol] + Gly asn L [cytosol] + H+ [cytosol] + Phosphate [cytosol]
   Genes: k141_146_34
   MetaNetX MNXR97479

35. 5-Deoxy-D-ribose transport by diffusion
   5'-deoxyribose [cytosol] => 5'-deoxyribose [extracellular space]

36. D-serine transport via proton symport
   H+ [extracellular space] + D-Serine [extracellular space] => H+ [cytosol] + D-Serine [cytosol]
   Genes: k141_102_122
   MetaNetX MNXR97798

37. 1-deoxy-d-xyluose transport
   1-deoxy-D-xylulose [extracellular space] <=> 1-deoxy-D-xylulose [periplasm]
   Rhea 28446, 28447; MetaNetX MNXR97833

38. Iron (II) transport via ABC system
   ATP [cytosol] + Fe2+ [extracellular space] + H2O [cytosol] => ADP [cytosol] + Fe2+ [cytosol] + H+ [cytosol] + Phosphate [cytosol]
   Genes: k141_41_22 or k141_97_124 or k141_97_78 or (k141_27_9 and k141_41_22)
   MetaNetX MNXR99504

39. Iron (III) transport via ABC system, EC 3.6.3.30
   ATP [cytosol] + Iron (Fe3+) [extracellular space] + H2O [cytosol] => ADP [cytosol] + Iron (Fe3+) [cytosol] + H+ [cytosol] + Phosphate [cytosol]
   Genes: k141_123_23 or k141_143_11 or k141_27_10 or k141_41_21 or k141_41_22 or (k141_123_23 and k141_41_21) or (k141_27_10 and k141_41_21) or (k141_41_21 and k141_41_22)
   Rhea 12332, 12333; MetaNetX MNXR99525

40. Iron  III  dicitrate transport via ABC system
   ATP [cytosol] + 2 Citrate [extracellular space] + Iron (Fe3+) [extracellular space] + H2O [cytosol] => ADP [cytosol] + 2 Citrate [cytosol] + Iron (Fe3+) [cytosol] + H+ [cytosol] + Phosphate [cytosol]
   Genes: k141_78_5 or (k141_123_23 and k141_27_9) or (k141_123_23 and k141_41_21) or (k141_27_9 and k141_41_22) or (k141_41_21 and k141_41_22)
   MetaNetX MNXR99538

41. D-fructose transport in via proton symport (periplasm)
   D-Fructose [periplasm] + H+ [periplasm] => D-Fructose [cytosol] + H+ [cytosol]
   Genes: k141_66_1
   MetaNetX MNXR99664

42. Galactarate transport in via proton symport
   D Galactarate [extracellular space] + H+ [extracellular space] => D Galactarate [cytosol] + H+ [cytosol]
   MetaNetX MNXR99962

43. Galactitol transport via PEP:Pyr PTS
   Galactitol [extracellular space] + Phosphoenolpyruvate [cytosol] => Galactitol 1-phosphate [cytosol] + Pyruvate [cytosol]
   Genes: k141_122_124
   MetaNetX MNXR100018

44. Galactose transport via PTS
   D-Galactose [extracellular space] + Phosphoenolpyruvate [cytosol] <=> D-Galactose 6-phosphate [cytosol] + Pyruvate [cytosol]

45. D-galacturonate transport via proton symport, reversible
   D-Galacturonate [extracellular space] + H+ [extracellular space] => D-Galacturonate [cytosol] + H+ [cytosol]
   Genes: k141_106_52 or k141_122_126
   MetaNetX MNXR100020

46. D galactose transport in via proton symport
   D-Galactose [extracellular space] + H+ [extracellular space] => D-Galactose [cytosol] + H+ [cytosol]
   Genes: k141_128_205 or k141_66_1 or k141_97_128
   Rhea 29019, 29020; MetaNetX MNXR100026

47. D gluconate transport via proton symport
   D Gluconate [extracellular space] + H+ [extracellular space] => D Gluconate [cytosol] + H+ [cytosol]
   Rhea 28831, 28832; MetaNetX MNXR100209

48. D-gluconate transport via proton symport, reversible
   D-Gluconate [extracellular space] + H+ [extracellular space] => D-Gluconate [cytosol] + H+ [cytosol]
   Genes: k141_4_13
   Rhea 28831, 28832; MetaNetX MNXR100209

49. D-glucuronate transport via proton symport, reversible
   D-Glucuronate [extracellular space] + H+ [extracellular space] => D-Glucuronate [cytosol] + H+ [cytosol]
   Genes: k141_106_52 or k141_122_126
   Rhea 28955, 28956; MetaNetX MNXR100234

50. L-glutamine transport via ABC system, EC 3.6.3.21
   ATP [cytosol] + L-Glutamine [extracellular space] + H2O [cytosol] => ADP [cytosol] + L-Glutamine [cytosol] + H+ [cytosol] + Phosphate [cytosol]
   Genes: k141_111_77 or k141_128_153 or k141_166_145 or k141_17_50
   Rhea 29895, 29896; MetaNetX MNXR100258

51. Glucan transport via ATP transporter
   ATP [cytosol] + Beta-1,3/1,4-glucan (Barley, n=6, Glc beta1->3,4 Glc) [extracellular space] + H2O [cytosol] => ADP [cytosol] + Beta-1,3/1,4-glucan (Barley, n=6, Glc beta1->3,4 Glc) [cytosol] + H+ [cytosol] + Phosphate [cytosol]
   MetaNetX MNXR100279

52. Glucan transport via ATP transporter
   ATP [cytosol] + Beta-1,3/1,4-glucan (Barley, n=4, Glc beta1->3,4 Glc) [extracellular space] + H2O [cytosol] => ADP [cytosol] + Beta-1,3/1,4-glucan (Barley, n=4, Glc beta1->3,4 Glc) [cytosol] + H+ [cytosol] + Phosphate [cytosol]
   MetaNetX MNXR100280

53. L-glutamate transport via ABC system, EC 3.6.3.21
   ATP [cytosol] + L-Glutamate [extracellular space] + H2O [cytosol] => ADP [cytosol] + L-Glutamate [cytosol] + H+ [cytosol] + Phosphate [cytosol]
   Genes: k141_111_77 or k141_119_53 or k141_128_153
   Rhea 29035, 29036; MetaNetX MNXR100299

54. Glycine betaine transport via ABC system
   ATP [cytosol] + Glycine betaine [extracellular space] + H2O [cytosol] => ADP [cytosol] + Glycine betaine [cytosol] + H+ [cytosol] + Phosphate [cytosol]
   Genes: k141_97_225 or (k141_166_145 and k141_97_225) or (k141_97_224 and k141_97_225) or (k141_97_223 and k141_97_224 and k141_97_225)
   Rhea 32783, 32784; MetaNetX MNXR100314

55. Gly-Cys ABC transporters
   ATP [cytosol] + Gly-Cys [extracellular space] + H2O [cytosol] => ADP [cytosol] + Gly-Cys [cytosol] + Phosphate [cytosol]
   Genes: k141_146_34

56. Dipeptide transport via ABC system gly-gln
   ATP [cytosol] + Gly-Gln [extracellular space] + H2O [cytosol] => ADP [cytosol] + Gly-Gln [cytosol] + H+ [cytosol] + Phosphate [cytosol]
   Genes: k141_146_34

57. Tripeptide transport
   ATP [cytosol] + Glycine-glycine-glutamine tripeptide [extracellular space] + H2O [cytosol] => ADP [cytosol] + Glycine-glycine-glutamine tripeptide [cytosol] + H+ [cytosol] + Phosphate [cytosol]
   Genes: k141_146_34

58. Gly-Leu ABC transporters
   ATP [cytosol] + Gly-Leu [extracellular space] + H2O [cytosol] => ADP [cytosol] + Gly-Leu [cytosol] + Phosphate [cytosol]
   Genes: k141_146_34

59. Dipeptide transport via ABC system gly-met
   ATP [cytosol] + Gly-Met [extracellular space] + H2O [cytosol] => ADP [cytosol] + Gly-Met [cytosol] + H+ [cytosol] + Phosphate [cytosol]
   Genes: k141_146_34

60. Gly-Phe ABC transporters
   ATP [cytosol] + Gly-Phe [extracellular space] + H2O [cytosol] => ADP [cytosol] + Gly-Phe [cytosol] + Phosphate [cytosol]
   Genes: k141_146_34

61. Gly-Try ABC transporters
   ATP [cytosol] + Gly-Tyr [extracellular space] + H2O [cytosol] => ADP [cytosol] + Gly-Tyr [cytosol] + Phosphate [cytosol]
   Genes: k141_146_34

62. Glycine transport via ABC system
   ATP [cytosol] + Glycine [periplasm] + H2O [cytosol] => ADP [cytosol] + Glycine [cytosol] + H+ [cytosol] + Phosphate [cytosol]
   Genes: k141_111_77 or k141_161_170
   MetaNetX MNXR100367

63. Glutathione transport
   ATP [cytosol] + Reduced glutathione [extracellular space] + H2O [cytosol] => ADP [cytosol] + Reduced glutathione [cytosol] + H+ [cytosol] + Phosphate [cytosol]
   Genes: k141_128_153

64. H2s transport (diffusion)
   Hydrogen sulfide [cytosol] <=> Hydrogen sulfide [extracellular space]
   Genes: none (spontaneous)
   MetaNetX MNXR100494

65. Bicarbonate transport via ABC
   ATP [cytosol] + H2O [cytosol] + Bicarbonate [extracellular space] => ADP [cytosol] + H+ [cytosol] + Bicarbonate [cytosol] + Phosphate [cytosol]
   Genes: k141_97_124
   MetaNetX MNXR96227

66. Heme transport via ABC system, EC 3.6.3.41
   ATP [cytosol] + H2O [cytosol] + Protoheme [extracellular space] => ADP [cytosol] + H+ [cytosol] + Protoheme [cytosol] + Phosphate [cytosol]
   Genes: k141_27_9
   Rhea 19261, 19262; MetaNetX MNXR100597

67. L-histidine transport via ABC system, EC 3.6.3.21
   ATP [cytosol] + H2O [cytosol] + L-Histidine [extracellular space] => ADP [cytosol] + H+ [cytosol] + L-Histidine [cytosol] + Phosphate [cytosol]
   Genes: k141_111_77 or k141_128_153 or k141_19_4
   Rhea 29891, 29892; MetaNetX MNXR100644

68. Hydroxymethl pyrimidine phosphate ABC transport
   4-Amino-5-hydroxymethyl-2-methylpyrimidine [extracellular space] + ATP [cytosol] + H2O [cytosol] => 4-Amino-5-hydroxymethyl-2-methylpyrimidine [cytosol] + ADP [cytosol] + H+ [cytosol] + Phosphate [cytosol]
   Genes: k141_97_204

69. Na+/succinate symporter
   Sodium [extracellular space] + Succinate [extracellular space] => Sodium [cytosol] + Succinate [cytosol]
   Genes: k141_78_41

70. L-isoleucine transport via ABC system
   ATP [cytosol] + H2O [cytosol] + L-Isoleucine [extracellular space] => ADP [cytosol] + H+ [cytosol] + L-Isoleucine [cytosol] + Phosphate [cytosol]
   Genes: k141_111_77 or k141_128_153 or k141_19_2
   Rhea 29819, 29820; MetaNetX MNXR100821

71. Inositol transport in via ABC transport
   ATP [cytosol] + H2O [cytosol] + Myo-Inositol [extracellular space] => ADP [cytosol] + H+ [cytosol] + Myo-Inositol [cytosol] + Phosphate [cytosol]
   Genes: k141_5_29
   MetaNetX MNXR100846

72. Inositol transport in via proton symport
   H+ [extracellular space] + Myo-Inositol [extracellular space] => H+ [cytosol] + Myo-Inositol [cytosol]
   Genes: k141_62_137 or k141_66_1
   MetaNetX MNXR100841

73. L-leucine transport via ABC system
   ATP [cytosol] + H2O [cytosol] + L-Leucine [extracellular space] => ADP [cytosol] + H+ [cytosol] + L-Leucine [cytosol] + Phosphate [cytosol]
   Genes: k141_111_77 or k141_128_153 or k141_19_2
   Rhea 29807, 29808; MetaNetX MNXR101054

74. Lipoate transport via proton symport
   H+ [extracellular space] + Lipoate [extracellular space] => H+ [cytosol] + Lipoate [cytosol]
   Genes: k141_28_3

75. Laminoribiose transport via ABC-transporter
   ATP [cytosol] + H2O [cytosol] + Laminaribiose [extracellular space] => ADP [cytosol] + H+ [cytosol] + Laminaribiose [cytosol] + Phosphate [cytosol]
   MetaNetX MNXR101099

76. Tripeptide transport
   ATP [cytosol] + H2O [cytosol] + Lysine-glutamine-glycine tripeptide [extracellular space] => ADP [cytosol] + H+ [cytosol] + Lysine-glutamine-glycine tripeptide [cytosol] + Phosphate [cytosol]
   Genes: k141_146_34

77. D-Malate transport (transport mechanism unknown - evidence from biolog data)
   D-Malate [extracellular space] <=> D-Malate [cytosol]

78. L malate reversible transport via proton symport
   H+ [extracellular space] + L-Malate [extracellular space] => H+ [cytosol] + L-Malate [cytosol]
   Genes: k141_4_85
   MetaNetX MNXR101372

79. Namalate symporter
   L-Malate [extracellular space] + Sodium [extracellular space] => L-Malate [cytosol] + Sodium [cytosol]
   Genes: k141_78_41
   MetaNetX MNXR101368

80. Mannotetraose transport via ABC transporter
   ATP [cytosol] + H2O [cytosol] + Mannotetraose [extracellular space] => ADP [cytosol] + H+ [cytosol] + Mannotetraose [cytosol] + Phosphate [cytosol]
   MetaNetX MNXR101399

81. L methionine R oxide transport via ABC system
   ATP [cytosol] + H2O [cytosol] + L methionine R oxide [extracellular space] => ADP [cytosol] + H+ [cytosol] + L methionine R oxide [cytosol] + Phosphate [cytosol]
   Genes: k141_97_225
   MetaNetX MNXR101487

82. L methionine S oxide transport via ABC system
   ATP [cytosol] + H2O [cytosol] + L Methionine S oxide [extracellular space] => ADP [cytosol] + H+ [cytosol] + L Methionine S oxide [cytosol] + Phosphate [cytosol]
   Genes: k141_97_225
   MetaNetX MNXR101482

83. L-methionine transport via ABC system
   ATP [cytosol] + H2O [cytosol] + L-Methionine [extracellular space] => ADP [cytosol] + H+ [cytosol] + L-Methionine [cytosol] + Phosphate [cytosol]
   Genes: k141_111_77 or k141_128_153 or k141_166_145 or k141_97_225 or k141_97_25
   Rhea 29779, 29780; MetaNetX MNXR101489

84. Na+/fumarate symporter
   Fumarate [extracellular space] + Sodium [extracellular space] => Fumarate [cytosol] + Sodium [cytosol]
   Genes: k141_78_41

85. Methanesulfonate transport via ABC system
   ATP [cytosol] + H2O [cytosol] + Methanesulfonate [extracellular space] => ADP [cytosol] + H+ [cytosol] + Methanesulfonate [cytosol] + Phosphate [cytosol]
   Genes: k141_161_24
   MetaNetX MNXR101741

86. NADH: quinone oxidoreductas, NQR-type
   4 H+ [cytosol] + Sodium [cytosol] + NADH [cytosol] + Ubiquinone-8 [cytosol] => 3 H+ [periplasm] + Sodium [periplasm] + NAD+ [cytosol] + Ubiquinol-8 [cytosol]
   Genes: k141_76_11 and k141_76_12 and k141_76_13 and k141_76_9
   MetaNetX MNXR101878

87. Potassium/sodium symport system (periplasm)
   Potassium [periplasm] + Sodium [periplasm] => Potassium [cytosol] + Sodium [cytosol]
   Genes: k141_56_110

88. Potassium transport via uniport (facilitated diffusion)
   Potassium [extracellular space] <=> Potassium [cytosol]
   Genes: k141_102_115
   Rhea 29463, 29464; MetaNetX MNXR100950

89. NAKtr
   Potassium [cytosol] + Sodium [extracellular space] => Potassium [extracellular space] + Sodium [cytosol]
   Genes: k141_8_39
   MetaNetX MNXR101907

90. Potassium ABC transporter, EC 3.6.3.10, 3.6.3.12
   ATP [cytosol] + H2O [cytosol] + Potassium [extracellular space] => ADP [cytosol] + H+ [cytosol] + Potassium [cytosol] + Phosphate [cytosol]
   Genes: k141_62_114 or k141_84_2 or k141_84_3 or (k141_84_2 and k141_84_3 and k141_84_4)
   Rhea 16777, 16778; MetaNetX MNXR100657

91. Sodium proton antiporter (H:NA is 2)
   2 H+ [extracellular space] + Sodium [cytosol] => 2 H+ [cytosol] + Sodium [extracellular space]
   Genes: k141_122_165 or k141_49_7 or (k141_49_7 and k141_65_81)
   Rhea 29251, 29252; MetaNetX MNXR101915

92. Ammonia ireversible transport (periplasm)
   H+ [periplasm] + Ammonium [periplasm] => H+ [cytosol] + Ammonium [cytosol]
   Genes: k141_78_48
   MetaNetX MNXR101953

93. Octadecenoate transport via proton symport
   H+ [periplasm] + Octadecenoate (n-C18:1) [periplasm] => H+ [cytosol] + Octadecenoate (n-C18:1) [cytosol]
   MetaNetX MNXR102143

94. OXAt_1
   Oxalate [extracellular space] <=> Oxalate [cytosol]

95. Phenylethylalcohol transport
   Phenylethyl alcohol [cytosol] <=> Phenylethyl alcohol [extracellular space]

96. PIMEtr
   Pimelate [extracellular space] => Pimelate [cytosol]
   MetaNetX MNXR102846

97. Phosphate transport via ABC system, EC 3.6.3.27
   ATP [cytosol] + H2O [cytosol] + Phosphate [extracellular space] => ADP [cytosol] + H+ [cytosol] + 2 Phosphate [cytosol]
   Genes: k141_133_30 or k141_133_31 or k141_133_32 or k141_133_33 or k141_56_80 or (k141_133_31 and k141_133_33) or (k141_133_32 and k141_133_33) or (k141_133_30 and k141_133_31 and k141_133_33) or (k141_133_30 and k141_133_32 and k141_133_33) or (k141_133_31 and k141_133_32 and k141_133_33) or (k141_133_30 and k141_133_31 and k141_133_32 and k141_133_33)
   Rhea 24440, 24441; MetaNetX MNXR102870

98. Phosphate transport in/out via three Na+ symporter
   3 Sodium [extracellular space] + Phosphate [extracellular space] => 3 Sodium [cytosol] + Phosphate [cytosol]
   Genes: k141_111_111
   MetaNetX MNXR102874

99. Inorganic diphosphatase (sodium translocation)
   H2O [cytosol] + Sodium [cytosol] + Diphosphate [cytosol] => H+ [cytosol] + Sodium [extracellular space] + 2 Phosphate [cytosol]
   Genes: k141_152_62
   MetaNetX MNXR103072

100. Propanoyl phosphate transport (transport mechanism unknown - evidence from biolog data)
   Propanoyl phosphate [extracellular space] <=> Propanoyl phosphate [cytosol]

101. Diphosphate transport in via ABC system
   ATP [cytosol] + H2O [cytosol] + Diphosphate [extracellular space] => ADP [cytosol] + H+ [cytosol] + Phosphate [cytosol] + Diphosphate [cytosol]
   Genes: k141_133_30 and k141_133_31 and k141_133_33
   MetaNetX MNXR103111

102. Diphosphate transporter,
   H+ [extracellular space] + Diphosphate [extracellular space] => H+ [cytosol] + Diphosphate [cytosol]
   Genes: k141_56_80

103. L-proline transport via ABC system
   ATP [cytosol] + H2O [cytosol] + L-Proline [extracellular space] => ADP [cytosol] + H+ [cytosol] + Phosphate [cytosol] + L-Proline [cytosol]
   Genes: k141_111_77 or k141_128_153 or (k141_97_224 and k141_97_225) or (k141_97_223 and k141_97_224 and k141_97_225)
   Rhea 29815, 29816; MetaNetX MNXR103210

104. Putrescine transport via ABC system, EC 3.6.3.31
   ATP [cytosol] + H2O [cytosol] + Putrescine [extracellular space] => ADP [cytosol] + H+ [cytosol] + Phosphate [cytosol] + Putrescine [cytosol]
   Genes: k141_143_11 or (k141_143_11 and k141_143_12) or (k141_143_11 and k141_143_13) or (k141_143_11 and k141_143_12 and k141_143_13) or (k141_143_11 and k141_143_13 and k141_143_14) or (k141_143_11 and k141_143_12 and k141_143_13 and k141_143_14)
   Rhea 29995, 29996; MetaNetX MNXR103338

105. Agmatine/putrescine antiporter (periplasm)
   Agmatine [periplasm] + Putrescine [cytosol] <=> Agmatine [cytosol] + Putrescine [periplasm]
   MetaNetX MNXR95553

106. Raffinose transport in via proton symport
   H+ [extracellular space] + Raffinose [extracellular space] => H+ [cytosol] + Raffinose [cytosol]
   MetaNetX MNXR103416

107. Riboflavin transport in via proton symport
   H+ [extracellular space] + Riboflavin C17H20N4O6 [extracellular space] => H+ [cytosol] + Riboflavin C17H20N4O6 [cytosol]
   Genes: k141_111_213
   MetaNetX MNXR104030

108. Tripeptide transport
   ATP [cytosol] + H2O [cytosol] + Serine-glutamine-glycine tripeptide [extracellular space] => ADP [cytosol] + H+ [cytosol] + Phosphate [cytosol] + Serine-glutamine-glycine tripeptide [cytosol]
   Genes: k141_146_34

109. L-serine transport via ABC system (periplasm)
   ATP [cytosol] + H2O [cytosol] + L-Serine [periplasm] => ADP [cytosol] + H+ [cytosol] + Phosphate [cytosol] + L-Serine [cytosol]
   Genes: k141_161_170
   MetaNetX MNXR104351

110. Siderophore Mediated Iron Acquisition: Staphyloferrin B transport via ABC
   ATP [cytosol] + H2O [cytosol] + Iron bound extracellular staphyloferrin A [extracellular space] => ADP [cytosol] + Fe2+ [cytosol] + H+ [cytosol] + Phosphate [cytosol] + Staphyloferrin A [cytosol]
   Genes: k141_27_9 and k141_41_22

111. Siderophore Mediated Iron Acquisition: Staphyloferrin A export
   ATP [cytosol] + H2O [cytosol] + Staphyloferrin A [cytosol] => ADP [cytosol] + H+ [cytosol] + Phosphate [cytosol] + Staphyloferrin A [extracellular space]
   Genes: k141_41_22

112. Sulfate transport in via proton symport
   H+ [extracellular space] + Sulfate [extracellular space] => H+ [cytosol] + Sulfate [cytosol]
   Genes: k141_123_101
   Rhea 28574, 28575; MetaNetX MNXR104466

113. Spermidine transport via ABC system, EC 3.6.3.31
   ATP [cytosol] + H2O [cytosol] + Spermidine [extracellular space] => ADP [cytosol] + H+ [cytosol] + Phosphate [cytosol] + Spermidine [cytosol]
   Genes: k141_143_11 or k141_143_13 or (k141_143_11 and k141_143_12) or (k141_143_11 and k141_143_13) or (k141_143_11 and k141_143_12 and k141_143_13) or (k141_143_11 and k141_143_13 and k141_143_14)
   Rhea 29999, 30000; MetaNetX MNXR104494

114. Sulfate transport via ABC system, EC 3.6.3.25
   ATP [cytosol] + H2O [cytosol] + Sulfate [extracellular space] => ADP [cytosol] + H+ [cytosol] + Phosphate [cytosol] + Sulfate [cytosol]
   Genes: k141_123_101 or k141_19_4 or k141_26_9 or k141_41_22 or k141_97_34
   Rhea 10192, 10193; MetaNetX MNXR104655

115. Sulfur diffusion
   Sulfur [extracellular space] <=> Sulfur [cytosol]
   Genes: none (spontaneous)
   MetaNetX MNXR138845

116. D-tartrate transport (transport mechanism unknown - evidence from biolog data)
   D-tartrate [extracellular space] <=> D-tartrate [cytosol]

117. Taurine transport via ABC system, EC 3.6.3.36
   ATP [cytosol] + H2O [cytosol] + Taurine [extracellular space] => ADP [cytosol] + H+ [cytosol] + Phosphate [cytosol] + Taurine [cytosol]
   Genes: k141_161_24
   Rhea 14613, 14614; MetaNetX MNXR104732

118. Thiamine transport via ABC system
   ATP [cytosol] + H2O [cytosol] + Thiamin [extracellular space] => ADP [cytosol] + H+ [cytosol] + Phosphate [cytosol] + Thiamin [cytosol]
   Genes: k141_97_204
   MetaNetX MNXR138862

119. Thiosulfate transport via ABC system, EC 3.6.3.25
   ATP [cytosol] + H2O [cytosol] + Thiosulfate [extracellular space] => ADP [cytosol] + H+ [cytosol] + Phosphate [cytosol] + Thiosulfate [cytosol]
   Genes: k141_41_22
   Rhea 29871, 29872; MetaNetX MNXR104964

120. Urate permease
   H+ [extracellular space] + Urate [extracellular space] => H+ [cytosol] + Urate [cytosol]
   Genes: k141_102_125 or k141_119_44
   MetaNetX MNXR105146

121. Uracil transport in via proton symport
   H+ [extracellular space] + Uracil [extracellular space] => H+ [cytosol] + Uracil [cytosol]
   Genes: k141_102_125 or k141_119_44
   Rhea 29239, 29240; MetaNetX MNXR105148

122. L-valine transport via ABC system
   ATP [cytosol] + H2O [cytosol] + L-Valine [extracellular space] => ADP [cytosol] + H+ [cytosol] + Phosphate [cytosol] + L-Valine [cytosol]
   Genes: k141_111_77 or k141_128_153 or k141_19_2
   Rhea 29803, 29804; MetaNetX MNXR105187

123. Xanthine transport in via proton symport
   H+ [extracellular space] + Xanthine [extracellular space] => H+ [cytosol] + Xanthine [cytosol]
   Genes: k141_102_125 or k141_119_44
   Rhea 29663, 29664; MetaNetX MNXR105227

124. Xylotriose ABC transport
   ATP [cytosol] + H2O [cytosol] + Xylotriose [extracellular space] => ADP [cytosol] + H+ [cytosol] + Phosphate [cytosol] + Xylotriose [cytosol]
   Genes: k141_163_49
   MetaNetX MNXR105250

125. Oligo-xylan ABC transport
   ATP [cytosol] + H2O [cytosol] + Xylan (4 backbone units, 1 glcur side chain) [extracellular space] => ADP [cytosol] + H+ [cytosol] + Phosphate [cytosol] + Xylan (4 backbone units, 1 glcur side chain) [cytosol]
   Genes: k141_163_49
   MetaNetX MNXR105251

126. Xylobiose ABC transport
   ATP [cytosol] + H2O [cytosol] + Xylobiose [extracellular space] => ADP [cytosol] + H+ [cytosol] + Phosphate [cytosol] + Xylobiose [cytosol]
   Genes: k141_163_49
   MetaNetX MNXR105252

127. D-xylose transport via ABC system
   ATP [cytosol] + H2O [cytosol] + D-Xylose [extracellular space] => ADP [cytosol] + H+ [cytosol] + Phosphate [cytosol] + D-Xylose [cytosol]
   Genes: k141_146_52 or k141_163_49
   Rhea 29899, 29900; MetaNetX MNXR105268

128. D-xylose transport in via proton symport
   H+ [extracellular space] + D-Xylose [extracellular space] => H+ [cytosol] + D-Xylose [cytosol]
   Genes: k141_66_1
   Rhea 28959, 28960; MetaNetX MNXR105271

129. Zinc transport via ABC system, EC 3.6.3.5
   ATP [cytosol] + H2O [cytosol] + Zinc [extracellular space] => ADP [cytosol] + H+ [cytosol] + Phosphate [cytosol] + Zinc [cytosol]
   Genes: k141_111_92 or k141_123_23 or k141_128_163 or (k141_123_23 and k141_41_132)
   Rhea 29795, 29796; MetaNetX MNXR105281

130. Facilitated diffusion
   Folate [extracellular space] => Folate [cytosol]
   Genes: k141_111_213
   MetaNetX MNXR105408

131. Acetoin transport via ABC system
   R Acetoin [extracellular space] + ATP [cytosol] + H2O [cytosol] => R Acetoin [cytosol] + ADP [cytosol] + H+ [cytosol] + Phosphate [cytosol]
   Genes: k141_97_25 or (k141_119_53 and k141_5_29)
   MetaNetX MNXR95424

132. Acetoin efflux  via ABC system
   R Acetoin [cytosol] + ATP [cytosol] + H2O [cytosol] => R Acetoin [extracellular space] + ADP [cytosol] + H+ [cytosol] + Phosphate [cytosol]
   Genes: k141_119_53 and k141_5_29
   MetaNetX MNXR95425

133. Cobalt (Co+2) transport via diffusion (extracellular to cytoplasm)
   Co2+ [cytosol] <=> Co2+ [extracellular space]
   Genes: k141_106_10 or k141_152_58
   Rhea 28578, 28579; MetaNetX MNXR96821

134. Cobalt transport via ABC system
   ATP [cytosol] + Co2+ [extracellular space] + H2O [cytosol] => ADP [cytosol] + Co2+ [cytosol] + H+ [cytosol] + Phosphate [cytosol]
   Genes: k141_111_213 or k141_128_163 or k141_161_24 or k141_8_155
   Rhea 32779, 32780; MetaNetX MNXR96862

135. Copper transport via ABC system, EC 3.6.3.4
   ATP [cytosol] + Copper [extracellular space] + H2O [cytosol] => ADP [cytosol] + Copper [cytosol] + H+ [cytosol] + Phosphate [cytosol]
   Genes: k141_76_32
   Rhea 10376, 10377; MetaNetX MNXR96952

136. Copper export via ATPase, EC 3.6.3.4
   ATP [cytosol] + Copper [cytosol] + H2O [cytosol] => ADP [cytosol] + Copper [extracellular space] + H+ [cytosol] + Phosphate [cytosol]
   Genes: k141_76_32
   Rhea 10376, 10377; MetaNetX MNXR96950

137. LACLt2
   L-Lactate [extracellular space] <=> L-Lactate [cytosol]
   Genes: k141_13_25

138. Malate HNa lactate antiporter
   2 H+ [extracellular space] + L-Lactate [cytosol] + L-Malate [extracellular space] + Sodium [cytosol] => 2 H+ [cytosol] + L-Lactate [extracellular space] + L-Malate [cytosol] + Sodium [extracellular space]
   Genes: k141_65_81
   MetaNetX MNXR101369

139. D-methionine transport via ABC system
   ATP [cytosol] + H2O [cytosol] + D-Methionine [extracellular space] => ADP [cytosol] + H+ [cytosol] + D-Methionine [cytosol] + Phosphate [cytosol]
   Genes: k141_166_145 or k141_97_225 or k141_97_25 or (k141_19_4 and k141_97_224)
   Rhea 29767, 29768; MetaNetX MNXR101472

140. Methionine antiporter
   H+ [extracellular space] + D-Methionine [cytosol] => H+ [cytosol] + D-Methionine [extracellular space]
   Genes: k141_143_33

141. Magnesium transport via ABC system, EC 3.6.3.2
   ATP [cytosol] + H2O [cytosol] + Magnesium [extracellular space] => ADP [cytosol] + H+ [cytosol] + Magnesium [cytosol] + Phosphate [cytosol]
   Genes: k141_152_58 or k141_3_5
   Rhea 10260, 10261; MetaNetX MNXR101505

142. Magnesium transport in/out via permease (no H+)
   Magnesium [cytosol] <=> Magnesium [extracellular space]
   Genes: k141_102_117 or k141_106_10 or k141_122_209 or k141_152_58
   Rhea 29827, 29828; MetaNetX MNXR101507

143. Manganese transport via ABC system, EC 3.6.3.35
   ATP [cytosol] + H2O [cytosol] + Manganese [extracellular space] => ADP [cytosol] + H+ [cytosol] + Manganese [cytosol] + Phosphate [cytosol]
   Genes: k141_123_23 or k141_146_36 or (k141_123_23 and k141_41_132)
   Rhea 17365, 17366; MetaNetX MNXR101680

144. Mn2t
   2 H+ [extracellular space] + Manganese [cytosol] => 2 H+ [cytosol] + Manganese [extracellular space]
   Genes: k141_98_23

145. Manganese transport in via proton symport
   H+ [extracellular space] + Manganese [extracellular space] => H+ [cytosol] + Manganese [cytosol]
   Genes: k141_98_23
   Rhea 29007, 29008; MetaNetX MNXR101681

146. Molybdate transport via ABC system, EC 3.6.3.29
   ATP [cytosol] + H2O [cytosol] + Molybdate [extracellular space] => ADP [cytosol] + H+ [cytosol] + Molybdate [cytosol] + Phosphate [cytosol]
   Genes: k141_72_25 or (k141_143_13 and k141_97_124)
   Rhea 22020, 22021; MetaNetX MNXR101689

147. T06232b, EC 3.6.3.29
   ATP [cytosol] + H2O [cytosol] + Molybdate [cytosol] => ADP [cytosol] + H+ [cytosol] + Molybdate [extracellular space] + Phosphate [cytosol]
   Genes: k141_143_13 and k141_97_124

148. Nickel transport via ABC system, EC 3.6.3.24
   ATP [cytosol] + H2O [cytosol] + Nickel [extracellular space] => ADP [cytosol] + H+ [cytosol] + Nickel [cytosol] + Phosphate [cytosol]
   Genes: k141_111_77
   Rhea 15557, 15558; MetaNetX MNXR101959

149. Nickel transport in/out via permease(noH+)
   Nickel [cytosol] <=> Nickel [extracellular space]
   Genes: k141_106_10
   Rhea 29831, 29832; MetaNetX MNXR101958

150. D-ribose transport via ABC system, EC 3.6.3.17
   ATP [cytosol] + H2O [cytosol] + D-Ribose [extracellular space] => ADP [cytosol] + H+ [cytosol] + Phosphate [cytosol] + D-Ribose [cytosol]
   Genes: k141_111_213 or k141_146_52 or k141_152_68
   Rhea 29903, 29904; MetaNetX MNXR104034

151. D ribose transport out via ABC system
   ATP [cytosol] + H2O [cytosol] + D-Ribose [cytosol] => ADP [cytosol] + H+ [cytosol] + Phosphate [cytosol] + D-Ribose [extracellular space]
   Genes: k141_152_68
   Rhea 29903, 29904; MetaNetX MNXR104035

Genes: k141_97_25, k141_119_53, k141_5_29, k141_146_34, k141_111_77, k141_128_153, k141_19_2, k141_29_46, k141_66_1, k141_4_85, k141_111_213, k141_111_115, k141_3_5, k141_111_92, k141_76_32, k141_97_225, k141_166_145, k141_106_10, k141_152_58, k141_128_163, k141_161_24, k141_8_155, k141_45_94, k141_102_122, k141_41_22, k141_97_124, k141_97_78, k141_27_9, k141_123_23, k141_143_11, k141_27_10, k141_41_21, k141_78_5, k141_122_124, k141_106_52, k141_122_126, k141_128_205, k141_97_128, k141_4_13, k141_17_50, k141_97_224, k141_97_223, k141_161_170, k141_19_4, k141_97_204, k141_78_41, k141_62_137, k141_62_114, k141_84_2, k141_84_3, k141_84_4, k141_102_115, k141_13_25, k141_28_3, k141_65_81, k141_143_33, k141_102_117, k141_122_209, k141_146_36, k141_41_132, k141_98_23, k141_72_25, k141_143_13, k141_76_11, k141_76_12, k141_76_13, k141_76_9, k141_56_110, k141_8_39, k141_122_165, k141_49_7, k141_78_48, k141_133_30, k141_133_31, k141_133_32, k141_133_33, k141_56_80, k141_111_111, k141_152_62, k141_143_12, k141_143_14, k141_146_52, k141_152_68, k141_123_101, k141_26_9, k141_97_34, k141_102_125, k141_119_44, k141_163_49

Subsystem: Transport